# Pyruvate metabolism - Variovorax paradoxus S110
KEGG pathway vap00620
Organism: Variovorax paradoxus S110 (Prokaryotes > Bacteria > Betaproteobacteria > Variovorax)
Genes are placed on KEGG's reference pathway by orthology. The organism may not use every step.
Class: Metabolism > Carbohydrate metabolism

[Pyruvate oxidation, pyruvate => acetyl-CoA (module M00307, complete in this genome)]
1) Pyruvate + Thiamin diphosphate => 2-(alpha-Hydroxyethyl)thiamine diphosphate. Pyruvate + Thiamin diphosphate <=> 2-(alpha-Hydroxyethyl)thiamine diphosphate + CO2 (R00014, EC 1.2.4.1). Catalysed by pyruvate dehydrogenase E1 component: Vapar_5334, Vapar_2162, Vapar_5149.
2) 2-(alpha-Hydroxyethyl)thiamine diphosphate + Enzyme N6-(lipoyl)lysine <=> [Dihydrolipoyllysine-residue acetyltransferase] S-acetyldihydrolipoyllysine + Thiamin diphosphate (R03270, EC 1.2.4.1). Catalysed by pyruvate dehydrogenase E1 component: Vapar_5334, Vapar_2162, Vapar_5149.
3) [Dihydrolipoyllysine-residue acetyltransferase] S-acetyldihydrolipoyllysine <=> Acetyl-CoA + Enzyme N6-(dihydrolipoyl)lysine. Acetyl-CoA + Enzyme N6-(dihydrolipoyl)lysine <=> CoA + [Dihydrolipoyllysine-residue acetyltransferase] S-acetyldihydrolipoyllysine (R02569, EC 2.3.1.12). Catalysed by pyruvate dehydrogenase E2 component (dihydrolipoyllysine-residue acetyltransferase): Vapar_5335, Vapar_2163.
- Alternative to steps 1-3: Pyruvate => Acetyl-CoA. Pyruvate + CoA + NAD+ <=> Acetyl-CoA + CO2 + NADH + H+ (R00209, EC 1.2.1.104). Catalysed by pyruvate dehydrogenase E1 component: Vapar_5334, Vapar_2162, Vapar_5149; dihydrolipoyl dehydrogenase: Vapar_5336, Vapar_2165, Vapar_2173; pyruvate dehydrogenase E2 component (dihydrolipoyllysine-residue acetyltransferase): Vapar_5335, Vapar_2163. Alternatively: 2 Reduced ferredoxin + Acetyl-CoA + CO2 + 2 H+ <=> 2 Oxidized ferredoxin + Pyruvate + CoA (R01196, EC 1.2.7.11). Catalysed by 2-oxoglutarate/2-oxoacid ferredoxin oxidoreductase subunit alpha: Vapar_5478; 2-oxoglutarate/2-oxoacid ferredoxin oxidoreductase subunit beta: Vapar_5477.
4) Enzyme N6-(dihydrolipoyl)lysine <=> Enzyme N6-(lipoyl)lysine. Enzyme N6-(dihydrolipoyl)lysine + NAD+ <=> Enzyme N6-(lipoyl)lysine + NADH + H+ (R07618, EC 1.8.1.4). Catalysed by dihydrolipoyl dehydrogenase: Vapar_5336, Vapar_2165, Vapar_2173.

[Phosphate acetyltransferase-acetate kinase pathway, acetyl-CoA => acetate (module M00579, complete in this genome)]
1) Acetyl-CoA <=> Acetyl phosphate. Acetyl-CoA + Orthophosphate <=> CoA + Acetyl phosphate (R00230, EC 2.3.1.8). Catalysed by phosphate acetyltransferase: Vapar_3808.
2) Acetyl phosphate <=> Acetate. ATP + Acetate <=> ADP + Acetyl phosphate (R00315, EC 2.7.2.1). Catalysed by acetate kinase: Vapar_3824.

[CAM (Crassulacean acid metabolism), dark (module M00168, complete in this genome)]
1) Phosphoenolpyruvate + CO2 => Oxaloacetate. Orthophosphate + Oxaloacetate <=> H2O + Phosphoenolpyruvate + CO2 (R00345, EC 4.1.1.31). Catalysed by phosphoenolpyruvate carboxylase: Vapar_1373.
2) Oxaloacetate <=> (S)-Malate. (S)-Malate + NAD+ <=> Oxaloacetate + NADH + H+ (R00342, EC 1.1.1.37). Catalysed by malate dehydrogenase: Vapar_1432.

[Further reactions]
- (S)-Malate <=> Pyruvate + CO2. (S)-Malate + NADP+ <=> Pyruvate + CO2 + NADPH + H+ (R00216, EC 1.1.1.40). Catalysed by malate dehydrogenase (oxaloacetate-decarboxylating)(NADP+): Vapar_5338, Vapar_3958, Vapar_5270.
- Pyruvate <=> Phosphoenolpyruvate. ATP + Pyruvate + H2O <=> AMP + Phosphoenolpyruvate + Orthophosphate (R00199, EC 2.7.9.2). Catalysed by pyruvate, water dikinase: Vapar_1816.
- Phosphoenolpyruvate => Pyruvate. ATP + Pyruvate <=> ADP + Phosphoenolpyruvate (R00200, EC 2.7.1.40). Catalysed by pyruvate kinase: Vapar_4478, Vapar_5100.
- Acetyl phosphate => Acetate. Acetyl phosphate + H2O <=> Acetate + Orthophosphate (R00317, EC 3.6.1.7). Catalysed by acylphosphatase: Vapar_4711.
- Acetate <=> Acetyl-CoA. ATP + Acetate + CoA <=> ADP + Acetyl-CoA + Orthophosphate (R00229, EC 6.2.1.13). Catalysed by acetate---CoA ligase (ADP-forming): Vapar_5497, Vapar_6147.
- Acetate <=> Acetyl adenylate. ATP + Acetate <=> Diphosphate + Acetyl adenylate (R00316, EC 6.2.1.1). Catalysed by acetyl-CoA synthetase: Vapar_6251, Vapar_2526, Vapar_5367.
- Acetyl adenylate <=> Acetyl-CoA. Acetyl adenylate + CoA <=> AMP + Acetyl-CoA (R00236, EC 6.2.1.1). Catalysed by acetyl-CoA synthetase: Vapar_6251, Vapar_2526, Vapar_5367.
- Acetyl-CoA => Acetoacetyl-CoA. 2 Acetyl-CoA <=> CoA + Acetoacetyl-CoA (R00238, EC 2.3.1.9). Catalysed by acetyl-CoA C-acetyltransferase: Vapar_5341, Vapar_2023, Vapar_5873, Vapar_4732, Vapar_5670, Vapar_1841, Vapar_2923, Vapar_0445, Vapar_5357, Vapar_0843.
- Acetyl-CoA => (S)-Malate. (S)-Malate + CoA <=> Acetyl-CoA + H2O + Glyoxylate (R00472, EC 2.3.3.9). Catalysed by malate synthase: Vapar_0452.
- Pyruvate => Acetate. Pyruvate + Ubiquinone + H2O <=> Acetate + Ubiquinol + CO2 (R03145, EC 1.2.5.1). Catalysed by pyruvate dehydrogenase (quinone): Vapar_1999.
- Acetyl-CoA => Malonyl-CoA. ATP + Acetyl-CoA + HCO3- <=> ADP + Orthophosphate + Malonyl-CoA (R00742, EC 6.4.1.2). Catalysed by acetyl-CoA carboxylase, biotin carboxylase subunit: Vapar_0950, Vapar_6363; acetyl-CoA carboxylase carboxyl transferase subunit alpha: Vapar_3088; acetyl-CoA carboxylase carboxyl transferase subunit beta: Vapar_1413; acetyl-CoA carboxylase biotin carboxyl carrier protein: Vapar_0949, Vapar_6362, Vapar_6366.
- Acetyl-CoA => alpha-Isopropylmalate. alpha-Isopropylmalate + CoA <=> Acetyl-CoA + 3-Methyl-2-oxobutanoic acid + H2O (R01213, EC 2.3.3.13). Catalysed by 2-isopropylmalate synthase: Vapar_2373, Vapar_2374.
- (R)-Lactate => Pyruvate. (R)-Lactate + 2 Ferricytochrome c <=> Pyruvate + 2 Ferrocytochrome c + 2 H+ (R00197, EC 1.1.2.4). Catalysed by D-lactate dehydrogenase (cytochrome): Vapar_0052.
- Phosphoenolpyruvate => Pyruvate. Nucleoside triphosphate + Pyruvate <=> NDP + Phosphoenolpyruvate (R02320, EC 2.7.1.40). Catalysed by pyruvate kinase: Vapar_4478, Vapar_5100.
- Oxaloacetate <=> Phosphoenolpyruvate. GTP + Oxaloacetate <=> GDP + Phosphoenolpyruvate + CO2 (R00431, EC 4.1.1.32). Catalysed by phosphoenolpyruvate carboxykinase (GTP): Vapar_0147.
- Oxaloacetate <=> Phosphoenolpyruvate. ITP + Oxaloacetate <=> IDP + Phosphoenolpyruvate + CO2 (R00726, EC 4.1.1.32). Catalysed by phosphoenolpyruvate carboxykinase (GTP): Vapar_0147.
- (S)-Malate <=> Fumarate. (S)-Malate <=> Fumarate + H2O (R01082, EC 4.2.1.2). Catalysed by fumarate hydratase, class I: Vapar_2518; fumarate hydratase, class II: Vapar_2522.
- Fumarate => Succinate. Quinone + Succinate <=> Hydroquinone + Fumarate (R02164, EC 1.3.5.1). Catalysed by succinate dehydrogenase flavoprotein subunit: Vapar_5615; succinate dehydrogenase iron-sulfur subunit: Vapar_5618; succinate dehydrogenase subunit C: Vapar_5617; succinate dehydrogenase subunit D: Vapar_5616.
- (S)-Lactate => Pyruvate. (S)-Lactate + 2 Ferricytochrome c <=> Pyruvate + 2 Ferrocytochrome c + 2 H+ (R00196, EC 1.1.2.3). Catalysed by L-lactate dehydrogenase (cytochrome): Vapar_1331.
- Acetaldehyde <=> Acetate. Acetaldehyde + NAD+ + H2O <=> Acetate + NADH + H+ (R00710, EC 1.2.1.3). Catalysed by aldehyde dehydrogenase (NAD+): Vapar_1651, Vapar_6271, Vapar_2344, Vapar_5977.
- Acetaldehyde <=> Acetate. Acetaldehyde + NADP+ + H2O <=> Acetate + NADPH + H+ (R00711, EC 1.2.1.-). Catalysed by aldehyde dehydrogenase: Vapar_5690.
- Ethanol <=> Acetaldehyde. Ethanol + NAD+ <=> Acetaldehyde + NADH + H+ (R00754, EC 1.1.1.1). Catalysed by S-(hydroxymethyl)glutathione dehydrogenase / alcohol dehydrogenase: Vapar_1703.
- (R)-S-Lactoylglutathione => (R)-Lactate. (R)-S-Lactoylglutathione + H2O <=> Glutathione + (R)-Lactate (R01736, EC 3.1.2.6). Catalysed by hydroxyacylglutathione hydrolase: Vapar_2338.
- (R)-Lactaldehyde <=> Methylglyoxal. (R)-Lactaldehyde + NAD+ <=> Methylglyoxal + NADH + H+ (R02527, EC 1.1.1.79). Catalysed by glyoxylate/hydroxypyruvate reductase: Vapar_5630, Vapar_4717, Vapar_5231.
- (R)-S-Lactoylglutathione <=> Methylglyoxal. (R)-S-Lactoylglutathione <=> Glutathione + Methylglyoxal (R02530, EC 4.4.1.5). Catalysed by lactoylglutathione lyase: Vapar_1699, Vapar_2133, Vapar_3703.
- Ethanol <=> Acetaldehyde. Ethanol + 2 Ferricytochrome c <=> 2 Ferrocytochrome c + Acetaldehyde + 2 H+ (R05198, EC 1.1.2.8). Catalysed by alcohol dehydrogenase (cytochrome c): Vapar_6242.

[Other genes on the map]
- Vapar_1774: D-isomer specific 2-hydroxyacid dehydrogenase NAD-binding [K00090; EC 1.1.1.79, 1.1.1.81, 1.1.1.215]

[Compounds on the reference map, across all species]
Pyruvate; Acetyl-CoA; Acetate; Oxaloacetate; Succinate; Formate; Thiamin diphosphate; Phosphoenolpyruvate; Malonyl-CoA; Acetaldehyde; Fumarate; (S)-Malate; (S)-Lactate; Acetyl phosphate; (R)-Lactate; Acetoacetyl-CoA; (S)-Lactaldehyde; Ethanol; Methylglyoxal; (R)-Lactaldehyde; (R)-2-Hydroxybutane-1,2,4-tricarboxylate; (R)-2-Ethylmalate; alpha-Isopropylmalate; Acetylenedicarboxylate; (R)-S-Lactoylglutathione; 2-Hydroxyethylenedicarboxylate; 2-(alpha-Hydroxyethyl)thiamine diphosphate; Acetyl adenylate; 2-Propylmalate; Enzyme N6-(lipoyl)lysine; Enzyme N6-(dihydrolipoyl)lysine; [Dihydrolipoyllysine-residue acetyltransferase] S-acetyldihydrolipoyllysine

[Modules complete in this genome]
- Phosphate acetyltransferase-acetate kinase pathway, acetyl-CoA => acetate (M00579)
- CAM (Crassulacean acid metabolism), dark (M00168)
- Pyruvate oxidation, pyruvate => acetyl-CoA (M00307)

[Related pathways]
- Glycolysis / Gluconeogenesis; Citrate cycle (TCA cycle); Fatty acid biosynthesis; Alanine, aspartate and glutamate metabolism; Glycine, serine and threonine metabolism; Valine, leucine and isoleucine biosynthesis; Lysine biosynthesis; Glyoxylate and dicarboxylate metabolism; Propanoate metabolism; Butanoate metabolism; Nicotinate and nicotinamide metabolism
